A KEGG organism pathway
Organism: Flagellimonas sp. HMM57 (Prokaryotes > Bacteria > Bacteroidota > Flagellimonas)
Derived from the reference map by orthology, which does not show that the pathway is active here.

[Reaction sequence 1 (genes listed for only part of it)]
Step 1: Hydroxyproline <=> cis-4-Hydroxy-D-proline (R03296, EC 5.1.1.8). Catalysed by 4-hydroxyproline epimerase: LV716_17550.
Step 2: cis-4-Hydroxy-D-proline => 1-Pyrroline-4-hydroxy-2-carboxylate. Reaction R11428. No gene is listed for this step.
Step 3: 1-Pyrroline-4-hydroxy-2-carboxylate => 2,5-Dioxopentanoate. 1-Pyrroline-4-hydroxy-2-carboxylate + H2O <=> 2,5-Dioxopentanoate + Ammonia (R02280, EC 3.5.4.22). Catalysed by 1-pyrroline-4-hydroxy-2-carboxylate deaminase: LV716_17555.
Step 4: 2,5-Dioxopentanoate => 2-Oxoglutarate. 2,5-Dioxopentanoate + NADP+ + H2O <=> 2-Oxoglutarate + NADPH + H+ (R00264, EC 1.2.1.26). Catalysed by 2,5-dioxopentanoate dehydrogenase: LV716_03020.

[Further reactions]
  L-Arginine <=> D-Arginine (R00567, EC 5.1.1.10). Catalysed by amino-acid racemase: LV716_09055.
  L-Alanine <=> D-Alanine (R00401, EC 5.1.1.1). Catalysed by alanine racemase: alr (LV716_08150).
  D-Alanine => D-Alanyl-D-alanine. ATP + 2 D-Alanine <=> ADP + Orthophosphate + D-Alanyl-D-alanine (R01150, EC 6.3.2.4). Catalysed by D-alanine-D-alanine ligase: LV716_02300.
  L-Glutamine <=> D-Glutamine (R00579, EC 5.1.1.10). Catalysed by amino-acid racemase: LV716_09055.
  D-Glutamine => D-Glutamate. D-Glutamine + H2O <=> D-Glutamate + Ammonia (R01579, EC 3.5.1.2). Catalysed by glutaminase: LV716_00370.
  D-Glutamate => UDP-N-acetylmuramoyl-L-alanyl-D-glutamate. ATP + UDP-N-acetylmuramoyl-L-alanine + D-Glutamate <=> ADP + Orthophosphate + UDP-N-acetylmuramoyl-L-alanyl-D-glutamate (R02783, EC 6.3.2.9). Catalysed by UDP-N-acetylmuramoylalanine--D-glutamate ligase: murD (LV716_03220).
  N-Acetyl-D-glutamate <=> N-Acetyl-L-glutamate (R13097, EC 5.1.1.25). Catalysed by L-Ala-D/L-Glu epimerase / N-acetyl-D-glutamate racemase: LV716_14250.
  L-Glutamate <=> D-Glutamate (R00260, EC 5.1.1.3). Catalysed by glutamate racemase: murI (LV716_03705).
  L-Serine <=> D-Serine (R00589, EC 5.1.1.10). Catalysed by amino-acid racemase: LV716_09055.
  L-Ornithine <=> D-Ornithine (R00672, EC 5.1.1.10). Catalysed by amino-acid racemase: LV716_09055.
  D-Phenylalanine => Phenylpyruvate. D-Phenylalanine + H2O + Quinone <=> Phenylpyruvate + Ammonia + Hydroquinone (R01374, EC 1.4.5.1). Catalysed by D-amino-acid dehydrogenase: LV716_17545.
  L-Cysteine <=> D-Cysteine (R00903, EC 5.1.1.10). Catalysed by amino-acid racemase: LV716_09055.
  LL-2,6-Diaminoheptanedioate <=> meso-2,6-Diaminoheptanedioate (R02735, EC 5.1.1.7). Catalysed by diaminopimelate epimerase: dapF (LV716_15090).
  meso-2,6-Diaminoheptanedioate => L-Lysine. meso-2,6-Diaminoheptanedioate <=> L-Lysine + CO2 (R00451, EC 4.1.1.20). Catalysed by diaminopimelate decarboxylase: lysA (LV716_13045).
  L-Lysine <=> D-Lysine (R00460, EC 5.1.1.10). Catalysed by amino-acid racemase: LV716_09055.

This pathway is D-Amino acid metabolism - Flagellimonas sp. HMM57.
KEGG pathway flg00470
Class: Metabolism > Metabolism of other amino acids
